One subsystem of AGORA2 Mycobacterium avium subsp paratuberculosis K 10, a genome-scale metabolic model of Mycobacterium avium subsp paratuberculosis K 10, version 2.01: 49 reactions and 164 genes.
Reactions are grouped by the subsystem they have in other AGORA2 strains.

reaction | equation | compartment | EC | gene rule | PMID
(S)-2-methylbutanoyl-CoA:enzyme N6-(dihydrolipoyl)lysine S-(2-methylbutanoyl)transferase | 2-methylbutanoyl-CoA(4-) + dihydrolipoamide ⇌ S-(2-Methylbutanoyl)-dihydrolipoamide + CoA | cytoplasm | 2.3.1.168 | MAP_RS09940 or MAP_RS11760 | -
3-methylbutanoyl-CoA:enzyme N6-(dihydrolipoyl)lysine | dihydrolipoamide + Isovaleryl-CoA ⇌ S-(2-Methylbutanoyl)-dihydrolipoamide + CoA | cytoplasm | 2.3.1.168 | MAP_RS11760 or MAP_RS09940 | -
LPAMMBT2 | 2-Methyl-1-hydroxybutyl-TPP + lipoamide ⇌ S-(2-Methylbutanoyl)-dihydrolipoamide + Thiamine diphosphate | cytoplasm | 1.2.4.4 | MAP_RS11770 and MAP_RS11765 | -
Branched-chain alpha-keto acid dehydrogenase, E1 component, beta subunit (EC 1.2.4.4) | 3-methyl-2-oxobutanoate + H+ + Thiamine diphosphate → 2-Methyl-1-hydroxypropyl-TPP + CO2 | cytoplasm | 1.2.4.4 | MAP_RS11765 and MAP_RS11770 | -
LPAMMPT | 2-Methyl-1-hydroxypropyl-TPP + lipoamide ⇌ S-(2-Methylpropanoyl)-dihydrolipoamide + Thiamine diphosphate | cytoplasm | 1.2.4.4 | MAP_RS11765 and MAP_RS11770 | -
2-methylpropanoyl-coa[c]:enzyme N6-(dihydrolipoyl)lysine | dihydrolipoamide + isobutyryl-CoA(4-) ⇌ S-(2-Methylpropanoyl)-dihydrolipoamide + CoA | cytoplasm | 2.3.1.168 | MAP_RS09940 or MAP_RS11760 | -
3 methyl 2 oxopentanoate decarboxylase | 3-methyl-2-oxopentanoate + H+ + Thiamine diphosphate → 2-Methyl-1-hydroxybutyl-TPP + CO2 | cytoplasm | 1.2.4.4 | MAP_RS11770 and MAP_RS11765 | -
4-methyl-2-oxopentanoate decarboxylase | 4-methyl-2-oxopentanoate + H+ + Thiamine diphosphate → 3-Methyl-1-hydroxybutyl-TPP + CO2 | cytoplasm | 1.2.4.4 | MAP_RS11770 and MAP_RS11765 | -
LPAMMBT | 3-Methyl-1-hydroxybutyl-TPP + lipoamide ⇌ S-(3-Methylbutanoyl)-dihydrolipoamide + Thiamine diphosphate | cytoplasm | 1.2.4.4 | MAP_RS11770 and MAP_RS11765 | -
(S)-2-Aceto-2-hydroxybutanoate pyruvate-lyase (carboxylating) | 2-Oxobutanoate + Hydroxy ethyl Thiamin diphosphate ⇌ (S)-2-Aceto-2-hydroxybutanoate + Thiamine diphosphate | cytoplasm | 2.2.1.6 | 262316.17.3217_7.peg or 262316.17.3218_6.peg | -
(S)-2-Aceto-2-hydroxybutanoate isomerase | (S)-2-Aceto-2-hydroxybutanoate ⇌ (R)-3-Hydroxy-3-methyl-2-oxopentanoate | cytoplasm | 1.1.1.86, 5.4.99.3 | MAP_RS15555 or WP_003878743.1 or WP_003878743.1 or MAP_RS15555 | -
(R)-2,3-Dihydroxy-3-methylpentanoate:NADP+ oxidoreductase | (R)-2,3-Dihydroxy-3-methylpentanoate + NADP+ ⇌ (R)-3-Hydroxy-3-methyl-2-oxopentanoate + H+ + NADPH | cytoplasm | 1.1.1.86 | MAP_RS15555 or WP_003878743.1 or MAP_RS15555 or WP_003878743.1 | -
ketol-acid reductoisomerase (2-Acetolactate) | (S)-2-Aceto-2-hydroxybutanoate + H+ + NADPH ⇌ (R)-2,3-Dihydroxy-3-methylpentanoate + NADP+ | cytoplasm | 1.1.1.86 | 262316.17.3216.peg | -
Dihydroxy-acid dehydratase (2,3-dihydroxy-3-methylpentanoate) | (R)-2,3-Dihydroxy-3-methylpentanoate → 3-methyl-2-oxopentanoate + H2O | cytoplasm | 4.2.1.9 | 262316.17.3861.peg | -
Isoleucine Transaminase | 2-Oxoglutarate + L-isoleucine ⇌ 3-methyl-2-oxopentanoate + L-glutamate | cytoplasm | 2.6.1.42 | 262316.17.2068_18.peg | -
Valine:(S)-3-methyl-2-oxopentanoate aminotransferase | 3-methyl-2-oxopentanoate + L-valine ⇌ 3-methyl-2-oxobutanoate + L-isoleucine | cytoplasm | - | WP_010949951.1 | -
3-methyl-2-oxobutanoate synthase | 3-Carboxy-3-hydroxy-4-methylpentanoate + CoA + H+ ⇌ 3-methyl-2-oxobutanoate + Acetyl-CoA + H2O | cytoplasm | 2.3.3.13, 4.1.3.12 | 262316.17.328.peg | -
Valine Transaminase | 2-Oxoglutarate + L-valine ⇌ 3-methyl-2-oxobutanoate + L-glutamate | cytoplasm | 2.6.1.42, 2.6.1.6 | 262316.17.2068_18.peg | -
Valine-pyruvate aminotransferase, reversible | Pyruvate + L-valine ⇌ 3-methyl-2-oxobutanoate + L-alanine | cytoplasm | 2.6.1.66 | 262316.17.532.peg | -
Leucine Transaminase | 2-Oxoglutarate + L-leucine ⇌ 4-methyl-2-oxopentanoate + L-glutamate | cytoplasm | 2.6.1.42, 2.6.1.6, 2.6.1.67 | 262316.17.2068_18.peg | -
pyruvatethiamin diphosphate acetaldehydetransferase | H+ + Pyruvate + Thiamine diphosphate → CO2 + Hydroxy ethyl Thiamin diphosphate | cytoplasm | 2.2.1.6 | WP_003877322.1 or MAP_RS04005 or ((WP_003878744.1 or MAP_RS15560) and (MAP_RS15565 or WP_003878745.1)) or MAP_RS10135 or WP_010949392.1 or WP_003879128.1 or WP_003879126.1 or WP_003873469.1 or WP_003875044.1 or MAP_RS04005 or WP_003877322.1 | -
2-Acetolactate pyruvate-lyase (carboxylating) | (S)-2-Acetolactate + Thiamine diphosphate ⇌ Hydroxy ethyl Thiamin diphosphate + Pyruvate | cytoplasm | 2.2.1.6 | 262316.17.3217_7.peg or 262316.17.3218_6.peg | -
acetolactate synthase | H+ + 2 Pyruvate → (S)-2-Acetolactate + CO2 | cytoplasm | 2.2.1.6 | WP_003875044.1 or WP_003873469.1 or WP_003879128.1 or WP_010949392.1 or WP_003879126.1 | -
(S)-2-Acetolactate isomerase | (S)-2-Acetolactate ⇌ 2-Oxo-3-hydroxyisovalerate | cytoplasm | 5.4.99.3, 1.1.1.86 | 262316.17.3216.peg | -
ketol-acid reductoisomerase (2,3-dihydroxy-3-methylbutanoate) | (R)-2,3-Dihydroxy-3-methylbutanoate + NADP+ ⇌ 2-Oxo-3-hydroxyisovalerate + H+ + NADPH | cytoplasm | 1.1.1.86 | 262316.17.3216.peg | -
ketol-acid reductoisomerase (2,3-dihydroxy-3-methylbutanoate) | (R)-2,3-Dihydroxy-3-methylbutanoate + NADP+ ⇌ (S)-2-Acetolactate + H+ + NADPH | cytoplasm | 1.1.1.86 | 262316.17.3216.peg | -
Lipoamide synthase | S-Acetyldihydrolipoamide + Thiamine diphosphate → Hydroxy ethyl Thiamin diphosphate + lipoamide | cytoplasm | 1.2.4.1 | MAP_RS10135 | -
(S)-2-methylbutanoyl-coa[c]:acceptor 2,3-oxidoreductase | 2-methylbutanoyl-CoA(4-) + FAD ⇌ 2-methylcrotonoyl-CoA(4-) + FADH2 | cytoplasm | 1.3.8.1, 1.3.8.7, 1.3.99.12 | MAP_RS16365 | -
3-hydroxyisobutyryl-CoA hydrolase | (S)-3-Hydroxyisobutyryl-CoA + H2O → 3-hydroxy-2-methylpropanoate + CoA + H+ | cytoplasm | 3.1.2.4 | MAP_RS05190 or WP_010949065.1 or WP_010949065.1 or MAP_RS05190 | -
3 hydroxyisobutyrate dehydrogenase | 3-hydroxy-2-methylpropanoate + NAD+ → 2-methyl-3-oxopropanoate + H+ + NADH | cytoplasm | 1.1.1.31 | WP_003873464.1 or MAP_RS21615 or MAP_RS03075 or MAP_RS04040 or MAP_RS08725 or WP_010948975.1 or MAP_RS20320 or WP_010949325.1 or MAP_RS21615 or MAP_RS03075 or WP_003873464.1 | -
methylmalonate-semialdehyde dehydrogenase | 2-methyl-3-oxopropanoate + CoA + NAD+ → CO2 + NADH + Propanoyl-CoA | cytoplasm | 1.2.1.27 | MAP_RS21625 | -
(S)-2-methylbutanoyl-CoA:oxygen 2,3-oxidoreductase | 2 2-methylbutanoyl-CoA(4-) + O2 → 2 2-methylcrotonoyl-CoA(4-) + 2 H2O | cytoplasm | 1.3.8.1 | MAP_RS14815 or MAP_RS18725 or MAP_RS04610 or MAP_RS03695 or MAP_RS19055 or MAP_RS18185 or MAP_RS21620 or MAP_RS16360 or MAP_RS02575 or MAP_RS04140 or MAP_RS17440 or MAP_RS18340 or MAP_RS12285 or MAP_RS11980 or MAP_RS13530 or MAP_RS19890 or MAP_RS12040 or WP_010949111.1 or MAP_RS13525 or MAP_RS22070 or MAP_RS12265 or WP_003874836.1 or MAP_RS02580 or MAP_RS02570 or MAP_RS08715 or WP_003879144.1 or MAP_RS08945 or MAP_RS16000 or MAP_RS01345 or MAP_RS03655 | -
3-Methylbutanoyl-CoA:(acceptor) 2,3-oxidoreductase | FAD + Isovaleryl-CoA ⇌ 3-methylbut-2-enoyl-CoA(4-) + FADH2 | cytoplasm | 1.3.8.4 | MAP_RS16400 or MAP_RS11980 or MAP_RS07905 or MAP_RS11785 or MAP_RS04625 or MAP_RS07280 or MAP_RS02705 or MAP_RS17470 or MAP_RS03555 or MAP_RS03530 | -
Methylcrotonyl-CoA carboxylase | 3-methylbut-2-enoyl-CoA(4-) + ATP + Bicarbonate ⇌ trans-3-methylglutaconyl-CoA(5-) + ADP + H+ + phosphate | cytoplasm | 6.4.1.4 | MAP_RS11790 or MAP_RS04615 or (unknown gene and (MAP_RS04620 or MAP_RS17475 or MAP_RS11795)) | -
(S)-3-Hydroxy-3-methylglutaryl-CoA hydro-lyase | Hydroxymethylglutaryl-CoA ⇌ trans-3-methylglutaconyl-CoA(5-) + H2O | cytoplasm | 4.2.1.18 | MAP_RS04605 or MAP_RS04605 | -
acyl-CoA dehydrogenase (Isobutiryl-CoA) | 2 isobutyryl-CoA(4-) + O2 → 2 2-Methylprop-2-enoyl-CoA + 2 H2O | cytoplasm | 1.3.8.1 | MAP_RS18340 or MAP_RS17440 or MAP_RS12285 or MAP_RS11980 or MAP_RS13530 or MAP_RS19890 or WP_010949111.1 or MAP_RS12040 or MAP_RS13525 or MAP_RS22070 or MAP_RS02570 or WP_003874836.1 or MAP_RS12265 or MAP_RS02580 or MAP_RS08945 or WP_003879144.1 or MAP_RS08715 or MAP_RS01345 or MAP_RS16000 or MAP_RS03655 | -
2-Methylpropanoyl-coa[c]:(acceptor) 2,3-oxidoreductase | FAD + isobutyryl-CoA(4-) ⇌ 2-Methylprop-2-enoyl-CoA + FADH2 | cytoplasm | 1.3.8.1, 1.3.8.7, 1.3.99.12 | MAP_RS16365 | -
(2S)-alpha-Leucine 2,3-aminomutase | L-leucine ⇌ (3R)-beta-Leucine | cytoplasm | - | MAP_RS17045 | -
dihydroxy-acid dehydratase (2,3-dihydroxy-3-methylbutanoate) | (R)-2,3-Dihydroxy-3-methylbutanoate → 3-methyl-2-oxobutanoate + H2O | cytoplasm | 4.2.1.9 | 262316.17.3861.peg | -
(2R,3S)-3-methylmalate:NAD+ oxidoreductase | D-erythro-3-Methylmalate + NAD+ → 2-Oxobutanoate + CO2 + NADH | cytoplasm | - | 262316.17.3212.peg | -
3-isopropylmalate dehydrogenase (EC 1.1.1.85) | 3-Carboxy-2-hydroxy-4-methylpentanoate + NAD+ ⇌ 3-Carboxy-4-methyl-2-oxopentanoate + H+ + NADH | cytoplasm | 1.1.1.85 | 262316.17.3212.peg | -
2-Oxo-4-methyl-3-carboxypentanoate decarboxylation | 3-Carboxy-4-methyl-2-oxopentanoate + H+ → 4-methyl-2-oxopentanoate + CO2 | cytoplasm | 1.1.1.85 | - | -
3-isopropylmalate dehydratase | 3-Carboxy-2-hydroxy-4-methylpentanoate ⇌ 2-Isopropylmaleate + H2O | cytoplasm | 4.2.1.33 | 262316.17.2398_15.peg or 262316.17.2399_16.peg or 262316.17.3205_16.peg or 262316.17.3206_15.peg | -
2-isopropylmalate hydratase | 2-Isopropylmaleate + H2O ⇌ 3-Carboxy-3-hydroxy-4-methylpentanoate | cytoplasm | 4.2.1.33 | 262316.17.2398_15.peg or 262316.17.2399_16.peg or 262316.17.3205_16.peg or 262316.17.3206_15.peg | -
2-Methylacetyl-CoA thiolase | 2-methylacetoacetyl-CoA(4-) + CoA → Acetyl-CoA + Propanoyl-CoA | cytoplasm | 2.3.1.16 | MAP_RS04035 or MAP_RS18935 or MAP_RS08720 or MAP_RS14820 or MAP_RS12415 or MAP_RS03750 or MAP_RS17155 or MAP_RS13485 or MAP_RS03505 or MAP_RS10465 or MAP_RS12275 or MAP_RS03700 or MAP_RS02605 | -
(2R,3S)-2-methylmalyl-CoA hydro-lyase (2-methylfumaryl-CoA-forming) | L-erythro-3-Methylmalyl-CoA ⇌ H2O + H+ + Mesaconyl-CoA | cytoplasm | - | MAP_RS07565 or WP_003878669.1 or WP_003875428.1 or MAP_RS06090 or WP_003872704.1 or MAP_RS20135 or MAP_RS15830 or WP_003873163.1 or WP_003873545.1 or MAP_RS08545 or WP_003879111.1 or WP_003877873.1 or MAP_RS12215 or MAP_RS11755 or WP_003872885.1 or WP_003877130.1 or MAP_RS01260 or WP_003873760.1 or WP_003873055.1 or WP_003877431.1 or WP_003877382.1 or WP_003876089.1 or WP_003877495.1 or MAP_RS12230 or WP_003877317.1 or MAP_RS00775 or MAP_RS12225 or WP_003872607.1 or WP_011724236.1 or MAP_RS18760 or WP_015632688.1 or MAP_RS07540 or MAP_RS03490 or MAP_RS02800 or MAP_RS13480 or WP_003878509.1 or WP_003877383.1 or WP_003875736.1 or MAP_RS12190 or MAP_RS20255 or MAP_RS13450 or WP_003876362.1 or MAP_RS17885 or WP_042632632.1 or MAP_RS15995 or WP_003874078.1 or MAP_RS12235 or MAP_RS02930 or MAP_RS04285 or MAP_RS14860 or MAP_RS21225 or WP_003875262.1 or WP_003875706.1 or WP_003874231.1 or WP_003873547.1 or MAP_RS04475 or WP_042632829.1 or MAP_RS08105 or MAP_RS21215 or MAP_RS14320 | -
methylmalonate-semialdehyde dehydrogenase (malonic semialdehyde) | CoA + 3-oxopropanoate + NAD+ → Acetyl-CoA + CO2 + NADH | cytoplasm | 1.2.1.27 | MAP_RS21625 | -
3-oxoacid CoA-transferase (Succinyl-CoA: acetoacetate) | Acetoacetate + Succinyl-CoA → Acetoacetyl-CoA + Succinate | cytoplasm | 2.8.3.5 | MAP_RS19810 | -
L-Valine carboxy-lyase | H+ + L-valine ⇌ CO2 + Isobutylamine | cytoplasm | - | MAP_RS10900 | -

Genes: MAP_RS15555, WP_003878743.1, MAP_RS09940, MAP_RS11760, MAP_RS16365, MAP_RS05190, WP_010949065.1, MAP_RS11765, MAP_RS11770, 262316.17.328.peg, 262316.17.3217_7.peg, 262316.17.3218_6.peg, WP_003875044.1, WP_003873469.1, WP_003879128.1, WP_010949392.1, WP_003879126.1, WP_003877322.1, MAP_RS04005, WP_003878744.1, MAP_RS15560, MAP_RS15565, WP_003878745.1, MAP_RS10135, MAP_RS14815, MAP_RS18725, MAP_RS04610, MAP_RS03695, MAP_RS19055, MAP_RS18185, MAP_RS21620, MAP_RS16360, MAP_RS02575, MAP_RS04140, MAP_RS17440, MAP_RS18340, MAP_RS12285, MAP_RS11980, MAP_RS13530, MAP_RS19890, MAP_RS12040, WP_010949111.1, MAP_RS13525, MAP_RS22070, MAP_RS12265, WP_003874836.1, MAP_RS02580, MAP_RS02570, MAP_RS08715, WP_003879144.1, MAP_RS08945, MAP_RS16000, MAP_RS01345, MAP_RS03655, MAP_RS16400, MAP_RS07905, MAP_RS11785, MAP_RS04625, MAP_RS07280, MAP_RS02705, MAP_RS17470, MAP_RS03555, MAP_RS03530, 262316.17.3216.peg, MAP_RS17045, 262316.17.3861.peg, WP_003873464.1, MAP_RS21615, MAP_RS03075, MAP_RS04040, MAP_RS08725, WP_010948975.1, MAP_RS20320, WP_010949325.1, 262316.17.2068_18.peg, 262316.17.3212.peg, 262316.17.2398_15.peg, 262316.17.2399_16.peg, 262316.17.3205_16.peg, 262316.17.3206_15.peg, MAP_RS04035, MAP_RS18935, MAP_RS08720, MAP_RS14820, MAP_RS12415, MAP_RS03750, MAP_RS17155, MAP_RS13485, MAP_RS03505, MAP_RS10465, MAP_RS12275, MAP_RS03700, MAP_RS02605, MAP_RS11790, MAP_RS04615, MAP_RS04620, MAP_RS17475, MAP_RS11795, MAP_RS04605, MAP_RS07565, WP_003878669.1, WP_003875428.1, MAP_RS06090, WP_003872704.1, MAP_RS20135, MAP_RS15830, WP_003873163.1, WP_003873545.1, MAP_RS08545, WP_003879111.1, WP_003877873.1, MAP_RS12215, MAP_RS11755, WP_003872885.1, WP_003877130.1, MAP_RS01260, WP_003873760.1, WP_003873055.1, WP_003877431.1, WP_003877382.1, WP_003876089.1, WP_003877495.1, MAP_RS12230, WP_003877317.1, MAP_RS00775, MAP_RS12225, WP_003872607.1, WP_011724236.1, MAP_RS18760, WP_015632688.1, MAP_RS07540, MAP_RS03490, MAP_RS02800, MAP_RS13480, WP_003878509.1, WP_003877383.1, WP_003875736.1, MAP_RS12190, MAP_RS20255, MAP_RS13450, WP_003876362.1, MAP_RS17885, WP_042632632.1, MAP_RS15995, WP_003874078.1, MAP_RS12235, MAP_RS02930, MAP_RS04285, MAP_RS14860, MAP_RS21225, WP_003875262.1, WP_003875706.1, WP_003874231.1, WP_003873547.1, MAP_RS04475, WP_042632829.1, MAP_RS08105, MAP_RS21215, MAP_RS14320, MAP_RS21625, MAP_RS19810, WP_010949951.1, MAP_RS10900, 262316.17.532.peg

Subsystem: Valine, leucine, and isoleucine metabolism